Weissella_confusa_MAG_01__testmultiplegenomes_RAST_fbamodel_SEED_model (TheMEMOLab/SalmonMicrobialGenomeAtlas_SMGA): Terpenoid backbone biosynthesis
Organism: Weissella confusa
13 reactions and 2 genes.
The model file names no subsystems; reactions are grouped by the subsystem or pathway that their identifiers have in BiGG, VMH, KEGG or MetaCyc, so a group may be only a fragment of its pathway.

1. Mevalonate NADP plus oxidoreductase CoA acylating (rxn01501_c0), EC 1.1.1.34
   2 NADPH + 2 H+ + HMG-CoA -> 2 NADP + CoA + Mevalonic acid  (cytosol_0)
   Genes: Weissella_confusa_MAG_01__testmultiplegenomes.RAST.CDS.540

2. ATP:(R)-mevalonate 5-phosphotransferase (rxn01607_c0), EC 2.7.1.36
   ATP + Mevalonic acid -> 5-phosphomevalonate + H+ + ADP  (cytosol_0)
   Genes: unknown gene

3. ATP:(R)-5-phosphomevalonate phosphotransferase (rxn02322_c0), EC 2.7.4.2
   5-phosphomevalonate + H+ + ATP -> ADP + 5-diphosphomevalonate  (cytosol_0)
   Genes: unknown gene

4. ATP R 5 diphosphomevalonate carboxy lyase adding ATP isopentenyl diphosphate forming (rxn00829_c0), EC 4.1.1.33
   ATP + 5-diphosphomevalonate -> Isopentenyldiphosphate + Phosphate + CO2 + ADP  (cytosol_0)
   Genes: unknown gene

5. Geranyl-diphosphate:isopentenyl-diphosphate geranyltrans-transferase (rxn01466_c0), EC 2.5.1.10
   Isopentenyldiphosphate + Geranyldiphosphate -> PPi + H+ + Farnesyldiphosphate  (cytosol_0)
   Genes: Weissella_confusa_MAG_01__testmultiplegenomes.RAST.CDS.687

6. (2E,6E)-farnesyl-diphosphate:isopentenyl-diphosphate farnesyltranstransferase (adding 4 isopentenyl units) (rxn16108_c0), EC 2.5.1.30
   Farnesyldiphosphate + 4 Isopentenyldiphosphate -> 4 PPi + all-trans-Heptaprenyl diphosphate + 4 H+  (cytosol_0)
   Genes: unknown gene

7. 2E 6E farnesyl diphosphate isopentenyl diphosphate cistransferase adding 8 isopentenyl units (rxn04308_c0), EC 2.5.1.31
   trans,trans,cis-Geranylgeranyl diphosphate + 7 Isopentenyldiphosphate -> 7 H+ + 7 PPi + Bactoprenyl diphosphate  (cytosol_0)
   Genes: unknown gene

8. Dimethylallyl-diphosphate:isopentenyl-diphosphate (rxn01213_c0), EC 2.5.1.1
   DMAPP + Isopentenyldiphosphate -> Geranyldiphosphate + H+ + PPi  (cytosol_0)
   Genes: unknown gene

9. 1-Deoxy-D-xylulose-5-phosphate isomeroreductase (rxn03958_c0), EC 1.1.1.267
   1-deoxy-D-xylulose5-phosphate + NADPH + H+ -> 2-C-methyl-D-erythritol4-phosphate + NADP  (cytosol_0)
   Genes: unknown gene

10. CTP: 2-C-Methyl-D-erythritol 4-phosphate cytidylyltransferase (rxn03907_c0), EC 2.7.7.60
   CTP + 2-C-methyl-D-erythritol4-phosphate -> 4--cytidine5-diphospho-2-C-methyl-D-erythritol + PPi  (cytosol_0)
   Genes: unknown gene

11. ATP 4 Cytidine 5 diphospho 2 C methyl D erythritol 2 phosphotransferase (rxn03908_c0), EC 2.7.1.148
   ATP + 4--cytidine5-diphospho-2-C-methyl-D-erythritol -> 2-phospho-4--cytidine5-diphospho-2-C-methyl-D-erythritol + H+ + ADP  (cytosol_0)
   Genes: unknown gene

12. 2 Phospho 4 cytidine 5 diphospho 2 C methyl D erythritol CMP lyase cyclizing (rxn03910_c0), EC 4.6.1.12
   2-phospho-4--cytidine5-diphospho-2-C-methyl-D-erythritol -> 2-C-methyl-D-erythritol2-4-cyclodiphosphate + CMP  (cytosol_0)
   Genes: unknown gene

13. dimethyallyl diphosphate:NADP+ oxidoreductase (rxn04996_c0), EC 1.17.1.2
   NADPH + H+ + 1-Hydroxy-2-methyl-2-butenyl 4-diphosphate -> DMAPP + NADP + H2O  (cytosol_0)
   Genes: unknown gene